One subsystem of HOT1A3_2OrMore_nogap_model_SEED_model (wosnat/HOT1A3-model), a genome-scale metabolic model of an organism or community that the file does not name: 12 reactions and 8 genes.
The model file names no subsystems; reactions are grouped by the subsystem or pathway that their identifiers have in BiGG, VMH, KEGG or MetaCyc, so a group may be only a fragment of its pathway.

reaction | equation | compartment | EC | gene rule | PMID
maltose glucohydrolase | H2O + Maltose → 2 D-Glucose | cytosol_0 | 3.2.1.20 | ACZ81_RS14000 | -
Amylomaltase (maltotetraose) | Maltose + Maltotetraose ⇌ D-Glucose + Maltopentaose | cytosol_0 | 2.4.1.25, 2.4.1.8, 3.2.1.20 | ACZ81_RS11720 | -
D-Glucoside glucohydrolase | H2O + D-Glucoside ⇌ D-Glucose + ROH | cytosol_0 | 3.2.1.21 | ACZ81_RS18575 or ACZ81_RS19780 | -
Amylomaltase (maltopentaose) | Maltose + Maltopentaose ⇌ D-Glucose + Maltohexaose | cytosol_0 | 2.4.1.25, 2.4.1.8, 3.2.1.20 | ACZ81_RS11720 | -
Amylomaltase (maltotriose) | Maltose + Amylotriose ⇌ D-Glucose + Maltotetraose | cytosol_0 | 2.4.1.25, 2.4.1.8, 3.2.1.20 | ACZ81_RS11720 | -
alpha,alpha-Trehalose glucohydrolase | H2O + TRHL ⇌ 2 D-Glucose | cytosol_0 | 3.2.1.28 | ACZ81_RS01520 | -
1,4-alpha-D-Glucan:orthophosphate alpha-D-glucosyltransferase | Phosphate + Starch ⇌ Glucose-1-phosphate + Amylose | cytosol_0 | 2.4.1.1 | ACZ81_RS07425 | -
ATP alpha D glucose 1 phosphate adenylyltransferase | ATP + Glucose-1-phosphate → PPi + ADPglucose | cytosol_0 | 2.7.7.27 | ACZ81_RS08230 | -
sucrose phosphate alpha D glucosyltransferase | Phosphate + Sucrose ⇌ D-Fructose + Glucose-1-phosphate | cytosol_0 | 2.4.1.7 | ACZ81_RS12205 | -
cellobiose glucohydrolase | H2O + CELB → 2 beta-D-Glucose | cytosol_0 | 3.2.1.21 | ACZ81_RS18575 or ACZ81_RS19780 | -
cellobiose glucohydrolase | H2O + CELB → 2 D-Glucose | cytosol_0 | 3.2.1.21, 3.2.1.74 | ACZ81_RS18575 or ACZ81_RS19780 | -
cellobiose glucohydrolase | H2O + beta-Cellobiose → 2 beta-D-Glucose | cytosol_0 | 3.2.1.21 | ACZ81_RS19780 or ACZ81_RS18575 | -

Subsystem: Starch and sucrose metabolism